Pathway: Nitrogen cycle - Bacillaceae bacterium IKA-2
KEGG pathway bbam01310
Organism: Bacillaceae bacterium IKA-2 (Prokaryotes > Bacteria > Bacilli > unclassified Bacillaceae)
Derived from the reference map by orthology, which does not show that the pathway is active here.
Only part of this genome's gene assignments is listed here.
Class: Pathway map

[Dissimilatory nitrate reduction, nitrate => ammonia (module M00530, complete in this genome)]
(1) Nitrate => Nitrite. Nitrite + Acceptor + H2O <=> Nitrate + Reduced acceptor (R00798, EC 1.7.99.-). Catalysed by nitrate reductase (cytochrome): napA (RJD24_06670); nitrate reductase (cytochrome), electron transfer subunit: RJD24_06675. Alternatively: 2 Ferrocytochrome + Nitrate <=> 2 Ferricytochrome + Nitrite + H2O (R03071, EC 1.9.6.1). Catalysed by nitrate reductase (cytochrome): napA.
(2) Nitrite => Ammonia. Ammonia + 2 H2O + 6 Ferricytochrome c <=> Nitrite + 6 Ferrocytochrome c + 6 H+ (R05712, EC 1.7.2.2). Catalysed by cytochrome c nitrite reductase small subunit: RJD24_01280.

[Modules complete in this genome]
Dissimilatory nitrate reduction, nitrate => ammonia (M00530)
